Cardiolipin Biosynthesis CL(18:0/18:1(9Z)/16:1(9Z)/18:0) (SMP0078351, PW079367)

Organism: Bos taurus
Category: Metabolic

Description
Cardiolipin (CL) is an important component of the inner mitochondrial membrane where it constitutes about 20% of the total lipid composition. It is essential for the optimal function of numerous enzymes that are involved in mitochondrial energy metabolism. (Wikipedia) Cardiolipin biosynthesis occurs mainly in the mitochondria, but there also exists an alternative synthesis route for CDP-diacylglycerol that takes place in the endoplasmic reticulum. This second route may supplement this pathway. All membrane-localized enzymes are coloured dark green in the image. First, dihydroxyacetone phosphate (or glycerone phosphate) from glycolysis is used by the cytosolic enzyme glycerol-3-phosphate dehydrogenase [NAD(+)] to synthesize sn-glycerol 3-phosphate. Second, the mitochondrial outer membrane enzyme glycerol-3-phosphate acyltransferase esterifies an acyl-group to the sn-1 position of sn-glycerol 3-phosphate to form 1-acyl-sn-glycerol 3-phosphate (lysophosphatidic acid or LPA). Third, the enzyme 1-acyl-sn-glycerol-3-phosphate acyltransferase converts LPA into phosphatidic acid (PA or 1,2-diacyl-sn-glycerol 3-phosphate) by esterifying an acyl-group to the sn-2 position of the glycerol backbone. PA is then transferred to the inner mitochondrial membrane to continue cardiolipin synthesis. Fourth, magnesium-dependent phosphatidate cytidylyltransferase catalyzes the conversion of PA into CDP-diacylglycerol. Fifth, CDP-diacylglycerol--glycerol-3-phosphate 3-phosphatidyltransferase synthesizes phosphatidylglycerophosphate (PGP). Sixth, phosphatidylglycerophosphatase and protein-tyrosine phosphatase dephosphorylates PGP to form phosphatidylglycerol (PG). Last, cardiolipin synthase catalyzes the synthesis of cardiolipin by transferring a phosphatidyl group from a second CDP-diacylglycerol to PG. It requires a divalent metal cation cofactor.

Proteins
Glycerol-3-phosphate dehydrogenase [NAD(+)], cytoplasmic (GPD1, Q5EA88); Phosphatidate cytidylyltransferase 2 (CDS2, A0JNC1); Dihydroxyacetone phosphate acyltransferase (GNPAT, A4IF87); CDP-diacylglycerol--glycerol-3-phosphate 3-phosphatidyltransferase, mitochondrial (PGS1, Q2KJ28); CRLS1 protein (CRLS1, A5PJS7); Protein tyrosine phosphatase, mitochondrial 1 (PTPMT1, Q2NKZ7); 1-acyl-sn-glycerol-3-phosphate acyltransferase delta (AGPAT4, Q5E9R2)

Metabolites
CDP-DG(16:1(9Z)/18:0); CDP-DG(18:0/18:1(9Z)); CL(18:0/18:1(9Z)/16:1(9Z)/18:0); Coenzyme A; Cytidine monophosphate; Cytidine triphosphate; Dihydroxyacetone phosphate; Glycerol 3-phosphate; Hydrogen Ion; LPA(18:0/0:0); NAD; NADH; Oleoyl-CoA; PA(18:0/18:1(9Z)); PG(18:0/18:1(9Z)); PGP(18:0/18:1(9Z)); Phosphate; Pyrophosphate; Stearoyl-CoA; Water

Reactions and transport
1. NADH + Dihydroxyacetone phosphate + Hydrogen Ion => NAD + Glycerol 3-phosphate; catalyst: Glycerol-3-phosphate dehydrogenase [NAD(+)], cytoplasmic (GPD1)
2. Stearoyl-CoA + Glycerol 3-phosphate => Coenzyme A + LPA(18:0/0:0); catalyst: Dihydroxyacetone phosphate acyltransferase (GNPAT)
3. LPA(18:0/0:0) + Oleoyl-CoA => Coenzyme A + PA(18:0/18:1(9Z)); catalyst: 1-acyl-sn-glycerol-3-phosphate acyltransferase delta (AGPAT4)
4. Transport: PA(18:0/18:1(9Z)) [Mitochondrial Outer Membrane] => PA(18:0/18:1(9Z)) [Mitochondrial Inner Membrane]
5. Cytidine triphosphate + PA(18:0/18:1(9Z)) => CDP-DG(18:0/18:1(9Z)) + Pyrophosphate; catalyst: Phosphatidate cytidylyltransferase 2 (CDS2); EC 2.7.7.41
6. CDP-DG(18:0/18:1(9Z)) + Glycerol 3-phosphate => Cytidine monophosphate + PGP(18:0/18:1(9Z)); catalyst: CDP-diacylglycerol--glycerol-3-phosphate 3-phosphatidyltransferase, mitochondrial (PGS1); EC 2.7.8.5
7. Water + PGP(18:0/18:1(9Z)) => PG(18:0/18:1(9Z)) + Phosphate; catalyst: Protein tyrosine phosphatase, mitochondrial 1 (PTPMT1)
8. PG(18:0/18:1(9Z)) + CDP-DG(16:1(9Z)/18:0) => Cytidine monophosphate + CL(18:0/18:1(9Z)/16:1(9Z)/18:0); catalyst: CRLS1 protein (CRLS1)

Linked pathways
Glycolysis via Dihydroxyacetone phosphate